Ascorbate and aldarate metabolism in Bacillus mycoides VDM019
Subsystem of AGORA2 Bacillus mycoides VDM019, a genome-scale metabolic model of Bacillus mycoides VDM019, version 2.01. It holds 5 reactions and 6 genes.

1. galactarate dehydratase (GALCTD), EC 4.2.1.42
   D-Galactarate → 5-Dehydro-4-deoxy-D-glucarate + H2O  (cytosol)
   Genes: WP_002125972.1 or IKK_RS01800 or IKK_RS05295

2. 5-Dehydro-4-deoxy-D-glucarate hydro-lyase (decarboxylating), irreversible (D4DGCDi)
   5-Dehydro-4-deoxy-D-glucarate + H+ → 2,5-Dioxopentanoate + CO2 + H2O  (cytosol)
   Genes: WP_033708046.1

3. L-gulono-1,4-lactone oxidase (EC 1.1.3.8) (GULLACO)
   L-ascorbate + H+ ⇌ L-xylo-Hexulonolactone  (cytosol)
   Genes: IKK_RS02720

4. L-gulono-1,4-lactone oxidase (EC 1.1.3.8) (GULLACOX)
   L-gulono-1,4-lactone + O2 → Hydrogen peroxide + L-xylo-Hexulonolactone  (cytosol)
   Genes: IKK_RS02720

5. L-Gulono-1,4-lactone lactonohydrolase (LGCN14LACH)
   L-gulono-1,4-lactone + H2O ⇌ L-gulonate + H+  (cytosol)
   Genes: WP_002009665.1

Genes: WP_033708046.1, WP_002125972.1, IKK_RS01800, IKK_RS05295, IKK_RS02720, WP_002009665.1